blankName (saracardoso/Metabolic_Models): Pentose phosphate pathway
Organism: Homo sapiens
29 reactions and 29 genes.

1. MAR04351, EC 5.3.1.6
   ribose-5-phosphate ⇌ ribulose-5-phosphate  (endoplasmic reticulum)
   Genes: RPIA
   Evidence: PMID 14690456, 14988808, 15234337, 2843500

2. MAR04354, EC 5.4.2.2, 5.4.2.7
   ribose-1-phosphate ⇌ ribose-5-phosphate  (cytosol)
   Genes: PGM1 or PGM2
   Evidence: PMID 14953458, 3023765, 5769188, 8050998

3. MAR04052, EC 2.7.6.1
   ATP + ribose-5-phosphate → AMP + H+ + PRPP  (cytosol)
   Genes: PRPS2 or PRPS1 or PRPS1L1
   Evidence: PMID 11101685, 7572345

4. MAR04350, EC 2.7.1.15
   ADP + H+ + ribose-5-phosphate ⇌ ATP + ribose  (cytosol)
   Genes: BABAM2 or RBKS
   Evidence: PMID 13295274, 17618002

5. MAR04841, EC 1.2.1.5
   H+ + NADH + ribose ⇌ NAD+ + ribitol  (cytosol)
   Genes: ALDH3B1 or ALDH3A1 or ALDH3B2 or ALDH1A3
   Evidence: PMID 15234337

6. MAR04352, EC 5.3.1.6
   ribose-5-phosphate ⇌ ribulose-5-phosphate  (cytosol)
   Genes: RPIA
   Evidence: PMID 14690456, 14988808, 15234337, 2843500

7. Ribulose 5-Phosphate 3-Epimerase, EC 5.1.3.1
   2 ribulose-5-phosphate ⇌ 2 D-xylulose-5-phosphate  (cytosol)
   Genes: RPE
   Evidence: PMID 4382012, 13575411

8. MAR04404, EC 2.2.1.1
   D-xylulose-5-phosphate + erythrose-4-phosphate ⇌ fructose-6-phosphate + GAP  (cytosol)
   Genes: TKTL1 or TKTL2 or TKT
   Evidence: PMID 234468, 2495942, 2843500, 3089282, 5141430, 7115375, 7154948, 9924800

9. MAR04565, EC 2.2.1.2
   GAP + sedoheptulose-7-phosphate ⇌ erythrose-4-phosphate + fructose-6-phosphate  (cytosol)
   Genes: TALDO1
   Evidence: PMID 8549825

10. MAR04398, EC 4.1.2.4
   2-deoxy-D-ribose-5-phosphate ⇌ acetaldehyde + GAP  (cytosol)
   Genes: DERA
   Evidence: PMID 4989681, 9226884

11. MAR04501, EC 2.2.1.1
   D-xylulose-5-phosphate + ribose-5-phosphate ⇌ GAP + sedoheptulose-7-phosphate  (cytosol)
   Genes: TKTL1 or TKTL2 or TKT
   Evidence: PMID 13385248, 2495942

12. MAR04477, EC 5.1.3.1
   D-xylulose-5-phosphate → ribulose-5-phosphate  (cytosol)
   Genes: RPE or RPEL1
   Evidence: PMID 15234337, 234468, 2843500 Closed in the default model.

13. MAR04567, EC 2.7.1.11
   ADP + H+ + sedoheptulose-1,7-bisphosphate → ATP + sedoheptulose-7-phosphate  (cytosol)
   Genes: PFKP or PFKL or PFKM
   Evidence: PMID 4084320, 4272358 Closed in the default model.

14. MAR04568, EC 2.7.1.11
   H+ + sedoheptulose-1,7-bisphosphate + UDP → sedoheptulose-7-phosphate + UTP  (cytosol)
   Genes: PFKP or PFKL or PFKM
   Evidence: PMID 11945275 Closed in the default model.

15. MAR04710, EC 5.4.2.7
   2-deoxy-D-ribose-1-phosphate → 2-deoxy-D-ribose-5-phosphate  (cytosol)
   Genes: PGM2 or ST20
   Evidence: PMID 3023765 Closed in the default model.

16. MAR08074, EC 2.7.1.15
   ATP + deoxyribose → 2-deoxy-D-ribose-5-phosphate + ADP + H+  (cytosol)
   Genes: BABAM2 or RBKS

17. L-Arabinitol 4-Dehydrogenase, EC 3.1.1.4
   NAD+ + D-Arabitol ⇌ H+ + L-xylulose + NADH  (cytosol)
   Evidence: PMID 16435225

18. Hydrolysis of Glycylphenylalanine
   H2O + Glycyl-Phenylalanine → glycine + phenylalanine  (cytosol) Closed in the default model.

19. MAR04304, EC 1.1.1.49
   glucose-6-phosphate + NADP+ → glucono-1,5-lactone-6-phosphate + H+ + NADPH  (endoplasmic reticulum)
   Genes: G6PD
   Evidence: PMID 15774558, 16756494, 2753047, 4169027

20. MAR04623, EC 3.1.1.31
   glucono-1,5-lactone-6-phosphate + H2O → 6-phospho-D-gluconate + H+  (endoplasmic reticulum)
   Genes: H6PD or PGLS
   Evidence: PMID 3858849, 3932573, 6852020, 971315

21. MAR04473, EC 1.1.1.44
   6-phospho-D-gluconate + NADP+ → CO2 + NADPH + ribulose-5-phosphate  (endoplasmic reticulum)
   Genes: PGD
   Evidence: PMID 12398160, 1504088, 15558954, 16756494, 2753047, 3943305, 6212636, 7194116, 7225115, 7623792 Closed in the default model.

22. MAR08653, EC 3.1.1.31
   glucono-1,5-lactone-6-phosphate + H+ + NADH ⇌ glucose-6-phosphate + NAD+  (endoplasmic reticulum)
   Genes: H6PD or PGLS

23. MAR04306, EC 1.1.1.49
   glucono-1,5-lactone-6-phosphate + H+ + NADPH ⇌ glucose-6-phosphate + NADP+  (cytosol)
   Genes: G6PD
   Evidence: PMID 15774558, 16756494, 2753047, 4169027

24. Glucose 6-Phosphate Dehydrogenase
   3 glucose-6-phosphate + 3 NADP+ → 3 glucono-1,5-lactone-6-phosphate + 3 H+ + 3 NADPH  (cytosol)
   Genes: G6PD
   Evidence: PMID 4382012, 13575411

25. MAR04625, EC 3.1.1.31
   glucono-1,5-lactone-6-phosphate + H2O → 6-phospho-D-gluconate + H+  (cytosol)
   Genes: H6PD or PGLS
   Evidence: PMID 3858849, 3932573, 6852020, 971315

26. MAR04474, EC 1.1.1.44
   6-phospho-D-gluconate + NADP+ → CO2 + NADPH + ribulose-5-phosphate  (cytosol)
   Genes: PGD
   Evidence: PMID 12398160, 1504088, 15558954, 16756494, 2753047, 3943305, 6212636, 7194116, 7225115, 7623792 Closed in the default model.

27. MAR04476, EC 2.3.1.57
   6-phospho-D-gluconate + ADP + H+ ⇌ ATP + D-gluconic acid  (cytosol)
   Genes: SAT1 or SAT2
   Evidence: PMID 10978316

28. Phosphogluconate Dehydrogenase, EC 1.1.1.44
   3 6-phospho-D-gluconate + 3 NADP+ → 3 CO2 + 3 NADPH + 3 ribulose-5-phosphate  (cytosol)
   Genes: PGD
   Evidence: PMID 4382012, 13575411 Closed in the default model.

29. 6-Phosphogluconolactonase, EC 3.1.1.31
   3 glucono-1,5-lactone-6-phosphate + 3 H2O → 3 6-phospho-D-gluconate + 3 H+  (cytosol)
   Genes: PGLS
   Evidence: PMID 4382012, 13575411